L-isoleucine biosynthesis I (from threonine) in an organism or community that the file does not name
Subsystem of bin.2 (chinnyy/Gapseq_sponge_MAGs), a genome-scale metabolic model of an organism or community that the file does not name. It holds 7 reactions and 2 genes.
The model file names no subsystems; reactions are grouped by the subsystem or pathway that their identifiers have in BiGG, VMH, KEGG or MetaCyc, so a group may be only a fragment of its pathway.

reaction | equation | compartment | EC | gene rule | PMID
pyruvate:pyruvate acetaldehydetransferase (decarboxylating) | 2 Pyruvate + H+ -> CO2 + ALCTT | cytosol | 2.2.1.6, 4.1.3.18 | contig_16_1102198_1103424 and contig_16_2005801_2007417 | -
2-Acetolactate pyruvate-lyase (carboxylating) | ALCTT + TPP <-> Pyruvate + 2-Hydroxyethyl-ThPP | cytosol | 2.2.1.6, 4.1.3.18 | contig_16_1102198_1103424 and contig_16_2005801_2007417 | -
pyruvate:thiamin diphosphate acetaldehydetransferase (decarboxylating) | Pyruvate + H+ + TPP -> CO2 + 2-Hydroxyethyl-ThPP | cytosol | 2.2.1.6, 4.1.3.18 | contig_16_1102198_1103424 and contig_16_2005801_2007417 | -
(S)-2-Aceto-2-hydroxybutanoate pyruvate-lyase (carboxylating) | 2-Hydroxyethyl-ThPP + 2-Oxobutyrate <-> TPP + 2-Aceto-2-hydroxybutanoate | cytosol | 2.2.1.6, 4.1.3.18 | contig_16_1102198_1103424 and contig_16_2005801_2007417 | -
(S)-2-Acetolactate pyruvate-lyase (carboxylating) | TPP + (2S)-2-hydroxy-2-methyl-3-oxobutanoate <-> Pyruvate + 2-Hydroxyethyl-ThPP | cytosol | 2.2.1.6, 4.1.3.18 | contig_16_1102198_1103424 and contig_16_2005801_2007417 | -
pyruvate:2-oxobutanoate acetaldehydetransferase (decarboxylating) | Pyruvate + H+ + 2-Oxobutyrate -> CO2 + 2-Aceto-2-hydroxybutanoate | cytosol | 2.2.1.6, 4.1.3.18 | contig_16_1102198_1103424 and contig_16_2005801_2007417 | -
pyruvate:pyruvate acetaldehydetransferase (decarboxylating) | 2 Pyruvate + H+ -> CO2 + (2S)-2-hydroxy-2-methyl-3-oxobutanoate | cytosol | 2.2.1.6, 4.1.3.18 | contig_16_1102198_1103424 and contig_16_2005801_2007417 | -